One subsystem of AGORA2 Bacillus cereus VD146, a genome-scale metabolic model of Bacillus cereus VD146, version 2.01: 18 reactions and 22 genes.

- Glyceraldehyde 3-phosphate + H+ + Pyruvate → CO2 + 1-deoxy-D-xylulose 5-phosphate in the cytosol. 1-deoxy-D-xylulose 5-phosphate synthase (EC 4.1.3.37), encoded by 1053236.3.4794.peg.
- 1-deoxy-D-xylulose 5-phosphate + H+ + NADPH ⇌ 2-C-methyl-D-erythritol 4-phosphate + NADP+ in the cytosol. 1-deoxy-D-xylulose reductoisomerase, reversible (EC 1.1.1.267), encoded by (IK1_RS15875 or IK1_RS18415) or (WP_016120546.1 or WP_002014547.1).
- 2-C-methyl-D-erythritol 4-phosphate + CTP + H+ → 4-(cytidine 5-diphospho)-2-C-methyl-D-erythritol + Diphosphate in the cytosol. 2-C-methyl-D-erythritol 4-phosphate cytidylyltransferase (EC 2.7.7.60), encoded by IK1_RS27085 or WP_002009811.1.
- 4-(cytidine 5-diphospho)-2-C-methyl-D-erythritol + ATP → 2-phospho-4-(cytidine 5-diphospho)-2-C-methyl-D-erythritol + ADP + H+ in the cytosol. 4-(cytidine 5-diphospho)-2-C-methyl-D-erythritol kinase (EC 2.7.1.148), encoded by IK1_RS00095.
- 2-phospho-4-(cytidine 5-diphospho)-2-C-methyl-D-erythritol → 2-C-methyl-D-erythritol 2,4-cyclodiphosphate + CMP in the cytosol. 2-C-methyl-D-erythritol 2,4-cyclodiphosphate synthase (EC 4.6.1.12), encoded by WP_016121241.1 or IK1_RS27090.
- 2-C-methyl-D-erythritol 2,4-cyclodiphosphate + NADH → 1-hydroxy-2-methyl-2-(E)-butenyl 4-diphosphate + H2O + NAD+ in the cytosol. 2C-methyl-D-erythritol 2,4 cyclodiphosphate dehydratase (EC 1.17.7.1), encoded by IK1_RS20740.
- 1-hydroxy-2-methyl-2-(E)-butenyl 4-diphosphate + H+ + NADH → Dimethylallyl diphosphate + H2O + NAD+ in the cytosol. 1-hydroxy-2-methyl-2-(E)-butenyl 4-diphosphate reductase (dmpp) (EC 1.17.1.2), encoded by WP_002067184.1 or IK1_RS20785.
- 1-hydroxy-2-methyl-2-(E)-butenyl 4-diphosphate + H+ + NADPH ⇌ Dimethylallyl diphosphate + H2O + NADP+ in the cytosol. 4-hydroxy-3-methylbut-2-enyl diphosphate reductase (NADP), reversible (EC 1.17.1.2), encoded by WP_002067184.1 or IK1_RS20785.
- Dimethylallyl diphosphate + Leachianone G ⇌ Diphosphate + Sophoraflavanone G in the cytosol. dimethylallyl-diphosphate:leachianone-G 2-dimethylallyltransferase, encoded by IK1_RS17580.
- Dimethylallyl diphosphate + Naringenin ⇌ Flavaprenin + Diphosphate in the cytosol. dimethylallyl-diphosphate:naringenin 8-dimethylallyltransferase, encoded by IK1_RS14905 or IK1_RS23495 or WP_016120472.1.
- 1-hydroxy-2-methyl-2-(E)-butenyl 4-diphosphate + H+ + NADH → H2O + Isopentenyl diphosphate + NAD+ in the cytosol. 1-hydroxy-2-methyl-2-(E)-butenyl 4-diphosphate reductase (ipdp) (EC 1.17.1.2), encoded by WP_002067184.1 or IK1_RS20785.
- 2-trans,6-trans,10-trans-geranylgeranyl diphosphate(3-) + Isopentenyl diphosphate → all-trans-Pentaprenyl diphosphate + Diphosphate in the cytosol. geranylgeranyltranstransferase (EC 2.5.1.81), encoded by (IK1_RS07675 or WP_002011823.1) or (IK1_RS07665 or WP_016119905.1).
- Isopentenyl diphosphate + all-trans-Pentaprenyl diphosphate → all-trans-Hexaprenyl diphosphate + Diphosphate in the cytosol. trans-pentaprenyltranstransferase (EC 2.5.1.90), encoded by (IK1_RS07675 or WP_002011823.1) or (WP_016119905.1 or IK1_RS07665).
- all-trans-Hexaprenyl diphosphate + Isopentenyl diphosphate → all-trans-Heptaprenyl diphosphate + Diphosphate in the cytosol. trans-hexaprenyltranstransferase (EC 2.5.1.30), encoded by (WP_016119905.1 or IK1_RS07665) and (WP_002011823.1 or IK1_RS07675).
- all-trans-Heptaprenyl diphosphate + Isopentenyl diphosphate → all-trans-Octaprenyl diphosphate + Diphosphate in the cytosol. all-trans-Heptaprenyltransferase (EC 2.5.1.90), no gene assigned.
- Farnesyl diphosphate + 4 Isopentenyl diphosphate → all-trans-Heptaprenyl diphosphate + 4 Diphosphate in the cytosol. prenyl transferase (EC 2.5.1.30), no gene assigned.
- 1-hydroxy-2-methyl-2-(E)-butenyl 4-diphosphate + H+ + NADPH → H2O + Isopentenyl diphosphate + NADP+ in the cytosol. isopentenyl-diphosphateNAD(P)+ oxidoreductase (EC 1.17.1.2), encoded by WP_002067184.1 or IK1_RS20785.
- H2O + O2 + Prenyl-L-cysteine → L-cysteine + Hydrogen peroxide + Prenal in the cytosol. S-prenyl-L-cysteine:oxygen oxidoreductase, encoded by WP_016120001.1.

Subsystem: Terpenoid backbone biosynthesis